thiazole component of thiamine diphosphate biosynthesis II in an organism or community that the file does not name
Subsystem of CC (cumbof/muODE), a genome-scale metabolic model of an organism or community that the file does not name. It holds 4 reactions and 4 genes.

reaction | equation | compartment | EC | gene rule | PMID
1-Deoxy-D-xylulose-5-phosphate pyruvate-lyase (carboxylating) | H+ + Pyruvate + Glyceraldehyde3-phosphate -> CO2 + 1-deoxy-D-xylulose5-phosphate | cytosol | 2.2.1.7 | CP102277_1_1199 | -
thiazole synthase | 1-deoxy-D-xylulose5-phosphate + C-terminal Gly-NH-CH(2)-C(O)SH residue + Iminoglycine -> 2 H2O + (2R,5Z)-4-methyl-5-[2-(phosphonatooxy)ethylidene]-2,5-dihydro-1,3-thiazole-2-carboxylate + C-terminal Gly-Gly residue | cytosol | 2.8.1.10 | CP102277_1_2805 | -
RXN-9787 | L-Cysteine + a [ThiI sulfur-carrier protein]-L-cysteine -> L-Alanine + a ThiI persulfide | cytosol | 2.8.1.7 | CP102277_1_1316 or CP102277_1_1936 | -
RXN-9788 | 2 Reducedferredoxin + a ThiI persulfide + Adenylated-ThiS-Proteins -> AMP + 2 Oxidizedferredoxin + a [ThiI sulfur-carrier protein]-L-cysteine + C-terminal Gly-NH-CH(2)-C(O)SH residue | cytosol | 2.8.1.7 | CP102277_1_1316 or CP102277_1_1936 | -

Genes: CP102277_1_1199, CP102277_1_1316, CP102277_1_1936, CP102277_1_2805